Nitrogen metabolism in Salmonella enterica subsp enterica serovar Enteritidis str 13 1
Subsystem of AGORA2 Salmonella enterica subsp enterica serovar Enteritidis str 13 1, a genome-scale metabolic model of Salmonella enterica subsp enterica serovar Enteritidis str 13 1, version 2.01. It holds 4 reactions and 4 genes.

- H2O + NAD+ + Ammonium <-> 2 H+ + Hydroxylamine + NADH in the cytosol. NADH:hydroxylamine oxidoreductase, encoded by SEE13_RS34375 or WP_000458786.1.
- NADH + 2 Nitric oxide + 2 O2 -> H+ + NAD+ + 2 Nitrate in the cytosol. nitric oxide dioxygenase (EC 1.14.12.17), encoded by 696866.4.958_88.peg. MetaNetX MNXR3849.
- NADPH + 2 Nitric oxide + 2 O2 -> H+ + NADP+ + 2 Nitrate in the cytosol. nitric oxide dioxygenase (EC 1.14.12.17), encoded by 696866.4.958_88.peg. MetaNetX MNXR3850.
- H2O + 2 H+ + (-)-Ureidoglycolate -> CO2 + glyoxylate + 2 Ammonium in the cytosol. Ureidoglycolate hydrolase (EC 3.5.3.19), encoded by SEE13_RS25300. MetaNetX MNXR84388.

Genes: SEE13_RS34375, WP_000458786.1, 696866.4.958_88.peg, SEE13_RS25300